Valine, leucine and isoleucine biosynthesis in Cupriavidus metallidurans CH34
Subsystem of KBase model GCF_000196015.1, a genome-scale metabolic model of Cupriavidus metallidurans CH34. It holds 9 reactions and 15 genes.
The model file names no subsystems; reactions are grouped by the subsystem or pathway that their identifiers have in BiGG, VMH, KEGG or MetaCyc, so a group may be only a fragment of its pathway.

1. (S)-2-Aceto-2-hydroxybutanoate:NADP+ oxidoreductase (isomerizing) (rxn03436_c0), EC 1.1.1.86, 5.4.99.3
   2-Aceto-2-hydroxybutanoate <-> (R)-3-Hydroxy-3-methyl-2-oxopentanoate  (cytosol)
   Genes: RMET_RS04600

2. (R)-2,3-Dihydroxy-3-methylpentanoate:NADP+ oxidoreductase (isomerizing) (rxn03435_c0), EC 1.1.1.86
   NADP + 2,3-Dihydroxy-3-methylvalerate <-> NADPH + H+ + (R)-3-Hydroxy-3-methyl-2-oxopentanoate  (cytosol)
   Genes: RMET_RS04600

3. L-Valine:pyruvate aminotransferase (rxn00904_c0), EC 2.6.1.66
   Pyruvate + L-Valine <-> L-Alanine + 3-Methyl-2-oxobutanoate  (cytosol)
   Genes: RMET_RS13535

4. acetyl-CoA:3-methyl-2-oxobutanoate C-acetyltransferase (thioester-hydrolysing, carboxymethyl-forming) (rxn00902_c0), EC 2.3.3.13, 4.1.3.12
   H2O + Acetyl-CoA + 3-Methyl-2-oxobutanoate -> CoA + H+ + 2-Isopropylmalate  (cytosol)
   Genes: RMET_RS18520 and RMET_RS04620

5. 2-Isopropylmalate hydro-lyase (rxn02789_c0), EC 4.2.1.33
   2-Isopropylmalate <-> H2O + 2-Isopropylmaleate  (cytosol)
   Genes: (RMET_RS22050 and RMET_RS18420 and RMET_RS12410 and RMET_RS01025) or (RMET_RS01020 and RMET_RS22045 and RMET_RS12420 and RMET_RS18425) or (RMET_RS18425 and RMET_RS12420 and RMET_RS01020 and RMET_RS18420 and RMET_RS01025 and RMET_RS22050 and RMET_RS22045 and RMET_RS12410)

6. 3-Isopropylmalate hydro-lyase (rxn02811_c0), EC 4.2.1.33
   3-Isopropylmalate <-> H2O + 2-Isopropylmaleate  (cytosol)
   Genes: (RMET_RS22050 and RMET_RS18420 and RMET_RS12410 and RMET_RS01025) or (RMET_RS18425 and RMET_RS22045 and RMET_RS12420 and RMET_RS01020) or (RMET_RS18425 and RMET_RS12420 and RMET_RS01020 and RMET_RS18420 and RMET_RS01025 and RMET_RS22050 and RMET_RS22045 and RMET_RS12410)

7. 3-Isopropylmalate:NAD+ oxidoreductase (rxn03062_c0), EC 1.1.1.85
   NAD + 3-Isopropylmalate <-> NADH + H+ + 2-isopropyl-3-oxosuccinate  (cytosol)
   Genes: RMET_RS12405

8. (R)-2,3-Dihydroxy-3-methylpentanoate hydro-lyase (rxn03437_c0), EC 4.2.1.9
   2,3-Dihydroxy-3-methylvalerate -> H2O + 3MOP  (cytosol)
   Genes: RMET_RS14070 and RMET_RS23610

9. (R)-2,3-Dihydroxy-3-methylbutanoate:NADP+ oxidoreductase (isomerizing) (rxn03068_c0), EC 1.1.1.86
   NADP + 2,3-Dihydroxy-isovalerate <-> NADPH + H+ + 2-Oxo-3-hydroxyisovalerate  (cytosol)
   Genes: RMET_RS04600